metacyc:pyrimidine deoxyribonucleotides de novo biosynthesis I in Pseudomonas putida KT2440
Subsystem of Pseudomonas putida KT2440 (brsynth/rptools), a genome-scale metabolic model of Pseudomonas putida KT2440. It holds 7 reactions and 5 genes.

1. R16AA0DCC, EC 2.7.4.6
   dCTP + ADP <=> ATP + dCDP  (cytoplasm)
   Genes: NDK_PSEPK
   Rhea 27678, 27679; KEGG R02326; MetaNetX MNXR101939

2. R1CA49BF6, EC 2.7.4.12, 2.7.4.13, 2.7.4.9
   dTDP + ADP <=> dTMP + ATP  (cytoplasm)
   Genes: Q88HJ3_PSEPK
   Rhea 13517, 13518; KEGG R02094; MetaNetX MNXR97804

3. R47B0699A, EC 2.7.4.6
   dTDP + ATP <=> dTTP + ADP  (cytoplasm)
   Genes: NDK_PSEPK
   Rhea 27682, 27683; KEGG R02093; MetaNetX MNXR101937

4. R784301B1, EC 1.17.4.1
   H(+) + UDP + thioredoxin => thioredoxin disulfide + H2O + dUDP  (cytoplasm)
   Genes: Q88NM8_PSEPK and Q88NN0_PSEPK
   KEGG R02018; MetaNetX MNXR104066

5. R887C9CD5, EC 2.7.4.6
   ATP + dUDP <=> dUTP + ADP  (cytoplasm)
   Genes: NDK_PSEPK
   Rhea 28582, 28583; KEGG R02331; MetaNetX MNXR101938

6. R562E14E9, EC 3.6.1.-, 3.6.1.23, 3.6.1.9
   H2O + dUTP => H(+) + diphosphate + dUMP  (cytoplasm)
   Genes: DUT_PSEPK
   Rhea 10248, 10249; KEGG R02100; MetaNetX MNXR97822

7. R7F408F74, EC 1.17.4.1
   H(+) + CDP + thioredoxin => thioredoxin disulfide + H2O + dCDP  (cytoplasm)
   Genes: Q88NM8_PSEPK and Q88NN0_PSEPK
   KEGG R02024; MetaNetX MNXR104064